Unassigned in Enterococcus cecorum DSM 20682 = ATCC 43198
Subsystem of AGORA 1.03 Enterococcus cecorum DSM 20682 = ATCC 43198, a genome-scale metabolic model of Enterococcus cecorum DSM 20682 = ATCC 43198. It holds 4 reactions and 7 genes.

1. Oxaloacetate Decarboxylase, EC 1.1.1.38, 1.1.1.40, 4.1.1.3
   H+ + Oxaloacetate -> CO2 + pyruvate  (cytosol)
   Genes: g.29600.CDS.1242 or g.29600.CDS.1905 or (g.29600.CDS.1503 or g.29600.CDS.1830) or g.29600.CDS.1246

2. ATP:(R)-Glycerate 3-Phosphotransferase Ec:2.7.1.31
   ATP + D-glycerate -> 3-Phospho-D-glycerate + ADP + H+  (cytosol)
   Genes: g.29600.CDS.234

3. Isocitrate:NADP+ Oxidoreductase (Decarboxylating) Ec:1.1.1.42
   Isocitrate + NADP+ <-> oxalatosuccinate(3-) + H+ + NADPH  (cytosol)
   Genes: g.29600.CDS.538

4. Oxalosuccinate:NADP+ Oxidoreductase (Decarboxylating) Ec:1.1.1.42
   oxalatosuccinate(3-) + H+ -> 2-Oxoglutarate + CO2  (cytosol)
   Genes: g.29600.CDS.538

Genes: g.29600.CDS.1242, g.29600.CDS.1905, g.29600.CDS.1503, g.29600.CDS.1830, g.29600.CDS.1246, g.29600.CDS.538, g.29600.CDS.234